One subsystem of Path2Models BMID000000141101, a genome-scale metabolic model of Streptococcus pyogenes serotype M6 (strain ATCC BAA-946 / MGAS10394): 2 reactions and 5 genes.
The model assigns no subsystems; reactions are grouped by the KEGG pathway of their KEGG reaction, so a group may be only a fragment of its pathway. Arrows are two-way because the pipeline did not curate directions.

reaction | equation | compartment | EC | gene rule | PMID
UDP-N-acetylmuramoyl-L-alanyl-D-glutamyl-meso-2,6-diaminoheptanedioate:D-alanyl-D-alanine ligase(ADP-forming) | H(+) + UDP-N-acetylmuramoyl-L-alanyl-D-glutamyl-6-carboxy-L-lysyl-D-alanyl-D-alanine + ADP + phosphate <=> UDP-N-acetylmuramoyl-L-alanyl-D-gamma-glutamyl-meso-2,6-diaminoheptanedioate(4-) + ATP + D-alanyl-D-alanine | intracellular | 6.3.2.10, 6.3.2.15 | M6_Spy1184 or MetaCyc_GHNO_1244_MONOMER | -
UDP-N-acetylmuramoyl-L-alanyl-D-glutamate:(L)-meso-2,6-diaminoheptanedioate gamma-ligase (ADP-forming) | H(+) + UDP-N-acetylmuramoyl-L-alanyl-D-gamma-glutamyl-meso-2,6-diaminoheptanedioate(4-) + ADP + phosphate <=> ATP + meso-2,6-diaminopimelic acid dizwitterion + UDP-N-acetylmuramoyl-L-alanyl-D-glutamate(4-) | intracellular | 6.3.2.13 | M6_Spy0785 or MetaCyc_GHNO_407_MONOMER or MetaCyc_GHNO_845_MONOMER | -

Subsystem: Lysine biosynthesis